N-Glycan biosynthesis in Calothrix sp. PCC 7507
Subsystem of Path2Models BMID000000142188, a genome-scale metabolic model of Calothrix sp. PCC 7507. It holds 1 reaction and 3 genes.
The model assigns no subsystems; reactions are grouped by the KEGG pathway of their KEGG reaction, so a group may be only a fragment of its pathway. Arrows are two-way because the pipeline did not curate directions.

- H(+) + GDP-alpha-D-mannose + Dolichyl phosphate <-> Dolichyl phosphate D-mannose + GDP(2-) in the intracellular. GDPmannose:dolichyl-phosphate O-beta-D-mannosyltransferase (EC 2.4.1.83), encoded by Cal7507_0630 or Cal7507_2038 or Cal7507_2922.